One subsystem of 1950400.0 (lanl/friendlyNets), a genome-scale metabolic model of Bacteroidales bacterium UBA1232: 12 reactions and 7 genes.
The model file names no subsystems; reactions are grouped by the subsystem or pathway that their identifiers have in BiGG, VMH, KEGG or MetaCyc, so a group may be only a fragment of its pathway.

- 2-Oxoglutarate + L-Tyrosine ⇌ L-Glutamate + p-hydroxyphenylpyruvate in the cytosol. L-Tyrosine:2-oxoglutarate aminotransferase (EC 2.6.1.1, 2.6.1.5, 2.6.1.57), encoded by MDA3823002.1 or MDA3822696.1 or MDA3823045.1.
- Chorismate → 4-Hydroxybenzoate + Pyruvate in the cytosol. chorismate pyruvate-lyase (4-hydroxybenzoate-forming) (EC 4.1.3.40), no gene assigned.
- 4-Hydroxybenzoate + Farnesylfarnesylgeraniol → 3-Octaprenyl-4-hydroxybenzoate + PPi + H+ in the cytosol. all-trans-octaprenyl-diphosphate:4-hydroxybenzoate 3-octaprenyltransferase (EC 2.5.1.-, 2.5.1.39), no gene assigned.
- Chorismate → Isochorismate in the cytosol. Chorismate hydroxymutase (EC 5.4.4.2, 5.4.99.6), no gene assigned.
- 2-Oxoglutarate + H+ + Isochorismate → 2-Succinyl-5-enolpyruvyl-6-hydroxy-3-cyclohexene-1-carboxylate + CO2 in the cytosol. 2-succinyl-5-enolpyruvyl-6-hydroxy-3-cyclohexene-1-carboxylate synthase (EC 2.2.1.9), encoded by MDA3821610.1.
- 2-Succinyl-5-enolpyruvyl-6-hydroxy-3-cyclohexene-1-carboxylate → Pyruvate + SHCHC in the cytosol. 2-succinyl-6-hydroxy-2,4-cyclohexadiene-1-carboxylate synthase (EC 4.2.99.20), no gene assigned.
- SHCHC → H2O + Succinylbenzoate in the cytosol. (1R,6R)-6-hydroxy-2-succinylcyclohexa-2,4-diene-1-carboxylate hydrolyase (2-succinylbenzoate-forming) (EC 4.2.1.113), encoded by MDA3822323.1.
- Succinylbenzoate + ATP + CoA → PPi + AMP + H+ + Succinylbenzoyl-CoA in the cytosol. O-Succinylbenzoate:CoA ligase (AMP-forming) (EC 6.2.1.26), encoded by MDA3822322.1.
- H+ + Succinylbenzoyl-CoA → 1,4-Dihydroxy-2-naphthoyl-CoA + H2O in the cytosol. 4-(2-carboxyphenyl)-4-oxobutanoyl-CoA dehydratase (cyclizing) (EC 4.1.3.36), encoded by MDA3821460.1.
- 2-Octaprenyl-6-methoxyphenol + NADPH + O2 → H2O + NADP + H+ + 2-Octaprenyl-6-methoxy-1,4-benzoquinone in the cytosol. rxn03396 (EC 1.14.13.-), no gene assigned.
- 2-Octaprenyl-6-methoxy-1,4-benzoquinone + S-Adenosyl-L-methionine → 2-Octaprenyl-3-methyl-6-methoxy-1,4-benzoquinone + S-Adenosyl-homocysteine + H+ in the cytosol. rxn03397_c0 (EC 2.1.1.201), no gene assigned.
- NADPH + O2 + H+ + 2-Octaprenyl-3-methyl-6-methoxy-1,4-benzoquinone → 2-Octaprenyl-3-methyl-5-hydroxy-6-methoxy-1,4-benzoquinone + H2O + NADP in the cytosol. 2-Octaprenyl-3-methyl-6-methoxy-1,4-benzoquinone ,NADPH2:oxygen oxidoreductase (EC 1.14.13.-), no gene assigned.

Genes: MDA3823002.1, MDA3822696.1, MDA3823045.1, MDA3821610.1, MDA3821460.1, MDA3822322.1, MDA3822323.1

Subsystem: Ubiquinone and other terpenoid-quinone biosynthesis